GCA_003697165.2 (dienerlab/2026_strain_course): cis-vaccenate biosynthesis
Organism: an organism or community that the file does not name
70 reactions and 14 genes.

reaction | equation | compartment | EC | gene rule | PMID
rxn05324_c0: Dodecanoyl-[acyl-carrier protein]:malonyl-CoA C-acyltransferase(decarboxylating, oxoacyl- and enoyl-reducing) | H+ + NADH + (2E)-Dodecenoyl-[acp] => NAD + Dodecanoyl-ACP | cytosol | 2.3.1.85, 2.3.1.86 | CP033092_2_2089 or CP033092_2_2184 or CP033092_2_2491 or CP033092_2_3733 or CP033092_2_735 | -
rxn05345_c0: dodecanoyl-[acyl-carrier-protein]:malonyl-[acyl-carrier-protein] C-acyltransferase (decarboxylating) | H+ + Dodecanoyl-ACP + Malonyl-acyl-carrierprotein- => CO2 + 3-oxotetradecanoyl-acp + ACP | cytosol | 2.3.1.179, 2.3.1.41 | CP033092_2_1518 or CP033092_2_2089 or CP033092_2_2184 or CP033092_2_2788 or CP033092_2_2792 or CP033092_2_3733 or CP033092_2_735 | -
rxn05342_c0: (3R)-3-Hydroxytetradecanoyl-[acyl-carrier-protein]:NADP+ oxidoreductase | NADP + HMA <=> H+ + NADPH + 3-oxotetradecanoyl-acp | cytosol | 2.3.1.85, 2.3.1.86 | CP033092_2_2089 or CP033092_2_2184 or CP033092_2_2790 or CP033092_2_3733 or CP033092_2_735 | -
rxn06556_c0: Dodecanoyl-[acyl-carrier-protein] hydrolase | H2O + Dodecanoyl-ACP => H+ + ACP + ddca | cytosol | 3.1.2.14 | CP033092_2_246 or CP033092_2_3300 or CP033092_2_3314 | -
rxn05329_c0: (3R)-3-Hydroxybutanoyl-[acyl-carrier-protein] hydro-lyase | (R)-3-Hydroxybutanoyl-[acyl-carrier protein] => H2O + But-2-enoyl-[acyl-carrier protein] | cytosol | 4.2.1.59 | CP033092_2_2912 or CP033092_2_3589 | -
rxn05322_c0: Butyryl-[acyl-carrier protein]:malonyl-CoA C-acyltransferase(decarboxylating, oxoacyl- and enoyl-reducing) | H+ + NADH + But-2-enoyl-[acyl-carrier protein] => NAD + Butyryl-ACP | cytosol | 2.3.1.85, 2.3.1.86 | CP033092_2_2089 or CP033092_2_2184 or CP033092_2_2491 or CP033092_2_3733 or CP033092_2_735 | -
rxn05346_c0: butyryl-[acyl-carrier protein]:malonyl-[acyl-carrier-protein] C-acyltransferase (decarboxylating) | H+ + Butyryl-ACP + Malonyl-acyl-carrierprotein- => CO2 + 3-Oxohexanoyl-[acp] + ACP | cytosol | 2.3.1.179, 2.3.1.41 | CP033092_2_1518 or CP033092_2_2089 or CP033092_2_2184 or CP033092_2_2788 or CP033092_2_2792 or CP033092_2_3733 or CP033092_2_735 | -
rxn05337_c0: (3R)-3-Hydroxyhexanoyl-[acyl-carrier-protein]:NADP+ oxidoreductase | NADP + D-3-Hydroxyhexanoyl-[acp] <=> H+ + NADPH + 3-Oxohexanoyl-[acp] | cytosol | 2.3.1.85, 2.3.1.86 | CP033092_2_2089 or CP033092_2_2184 or CP033092_2_2790 or CP033092_2_3733 or CP033092_2_735 | -
rxn07981_c0: 3-hydroxyacyl-[acyl-carrier-protein] dehydratase (n-C4:0) | (R)-3-Hydroxyacyl-[acyl-carrier protein] <=> H2O + But-2-enoyl-[acyl-carrier protein] | cytosol | 4.2.1.59 | CP033092_2_2912 or CP033092_2_3589 | -
rxn05330_c0: (3R)-3-Hydroxybutanoyl-[acyl-carrier-protein] hydro-lyase | D-3-Hydroxyhexanoyl-[acp] <=> H2O + (2E)-Hexenoyl-[acp] | cytosol | 2.3.1.85, 2.3.1.86 | CP033092_2_2089 or CP033092_2_2184 or CP033092_2_2912 or CP033092_2_3589 or CP033092_2_3733 or CP033092_2_735 | -
rxn05326_c0: Hexanoyl-[acyl-carrier protein]:malonyl-CoA C-acyltransferase(decarboxylating, oxoacyl- and enoyl-reducing) | H+ + NADH + (2E)-Hexenoyl-[acp] => NAD + Hexanoyl-ACP | cytosol | 2.3.1.85, 2.3.1.86 | CP033092_2_2089 or CP033092_2_2184 or CP033092_2_2491 or CP033092_2_3733 or CP033092_2_735 | -
rxn05350_c0: hexanoyl-[acyl-carrier protein]:malonyl-[acyl-carrier-protein] C-acyltransferase (decarboxylating) | H+ + Hexanoyl-ACP + Malonyl-acyl-carrierprotein- => CO2 + 3-oxooctanoyl-acp + ACP | cytosol | 2.3.1.179, 2.3.1.41 | CP033092_2_1518 or CP033092_2_2089 or CP033092_2_2184 or CP033092_2_2788 or CP033092_2_2792 or CP033092_2_3733 or CP033092_2_735 | -
rxn05341_c0: (3R)-3-Hydroxyoctanoyl-[acyl-carrier-protein]:NADP+ oxidoreductase | NADP + (R)-3-Hydroxyoctanoyl-[acyl-carrier protein] <=> H+ + NADPH + 3-oxooctanoyl-acp | cytosol | 2.3.1.85, 2.3.1.86 | CP033092_2_2089 or CP033092_2_2184 or CP033092_2_2790 or CP033092_2_3733 or CP033092_2_735 | -
rxn05332_c0: (3R)-3-Hydroxypalmitoyl-[acyl-carrier-protein] hydro-lyase | R-3-hydroxypalmitoyl-acyl-carrierprotein- <=> H2O + (2E)-Hexadecenoyl-[acp] | cytosol | 2.3.1.85, 2.3.1.86 | CP033092_2_2089 or CP033092_2_2184 or CP033092_2_2912 or CP033092_2_3589 or CP033092_2_3733 or CP033092_2_735 | -
rxn05328_c0: Hexadecanoyl-[acyl-carrier protein]:malonyl-CoA C-acyltransferase(decarboxylating, oxoacyl- and enoyl-reducing) | H+ + NADH + (2E)-Hexadecenoyl-[acp] => NAD + hexadecanoyl-acp | cytosol | 2.3.1.85, 2.3.1.86 | CP033092_2_2089 or CP033092_2_2184 or CP033092_2_2491 or CP033092_2_3733 or CP033092_2_735 | -
rxn08392_c0: trans hexadecenoyl-[acp] reductase | H+ + NADH + (2E)-Hexadecenoyl-[acp] => NAD + Palmitoyl-ACP | cytosol | 1.3.1.9 | CP033092_2_2491 | -
rxn05334_c0: (3R)-3-Hydroxybutanoyl-[acyl-carrier-protein] hydro-lyase | (R)-3-Hydroxyoctanoyl-[acyl-carrier protein] => H2O + (2E)-Octenoyl-[acp] | cytosol | 2.3.1.85, 2.3.1.86 | CP033092_2_2089 or CP033092_2_2184 or CP033092_2_2912 or CP033092_2_3589 or CP033092_2_3733 or CP033092_2_735 | -
rxn05325_c0: Octanoyl-[acyl-carrier protein]:malonyl-CoA C-acyltransferase(decarboxylating, oxoacyl- and enoyl-reducing) | H+ + NADH + (2E)-Octenoyl-[acp] => NAD + Octanoyl-ACP | cytosol | 2.3.1.85, 2.3.1.86 | CP033092_2_2089 or CP033092_2_2184 or CP033092_2_2491 or CP033092_2_3733 or CP033092_2_735 | -
rxn05343_c0: Octanoyl-[acyl-carrier protein]:malonyl-[acyl-carrier-protein] C-acyltransferase (decarboxylating) | H+ + Octanoyl-ACP + Malonyl-acyl-carrierprotein- => CO2 + 3-oxodecanoyl-acp + ACP | cytosol | 2.3.1.179, 2.3.1.41 | CP033092_2_1518 or CP033092_2_2089 or CP033092_2_2184 or CP033092_2_2788 or CP033092_2_2792 or CP033092_2_3733 or CP033092_2_735 | -
rxn05338_c0: (3R)-3-Hydroxydecanoyl-[acyl-carrier-protein]:NADP+ oxidoreductase | H+ + NADPH + 3-oxodecanoyl-acp => NADP + (R)-3-Hydroxydecanoyl-[acyl-carrier protein] | cytosol | 2.3.1.85, 2.3.1.86 | CP033092_2_2089 or CP033092_2_2184 or CP033092_2_2790 or CP033092_2_3733 or CP033092_2_735 | -
rxn05333_c0: (3R)-3-Hydroxybutanoyl-[acyl-carrier-protein] hydro-lyase | (R)-3-Hydroxydecanoyl-[acyl-carrier protein] <=> H2O + (2E)-Decenoyl-[acp] | cytosol | 2.3.1.85, 2.3.1.86 | CP033092_2_2089 or CP033092_2_2184 or CP033092_2_2912 or CP033092_2_3589 or CP033092_2_3733 or CP033092_2_735 | -
rxn05327_c0: Decanoyl-[acyl-carrier protein]:malonyl-CoA C-acyltransferase(decarboxylating, oxoacyl- and enoyl-reducing) | H+ + NADH + (2E)-Decenoyl-[acp] => NAD + Decanoyl-ACP | cytosol | 2.3.1.85, 2.3.1.86 | CP033092_2_2089 or CP033092_2_2184 or CP033092_2_2491 or CP033092_2_3733 or CP033092_2_735 | -
rxn05348_c0: Decanoyl-[acyl-carrier protein]:malonyl-[acyl-carrier-protein] C-acyltransferase (decarboxylating) | H+ + Decanoyl-ACP + Malonyl-acyl-carrierprotein- => CO2 + 3-oxododecanoyl-acp + ACP | cytosol | 2.3.1.179, 2.3.1.41 | CP033092_2_1518 or CP033092_2_2089 or CP033092_2_2184 or CP033092_2_2788 or CP033092_2_2792 or CP033092_2_3733 or CP033092_2_735 | -
rxn05340_c0: (3R)-3-Hydroxydodecanoyl-[acyl-carrier-protein]:NADP+ oxidoreductase | NADP + D-3-Hydroxydodecanoyl-[acp] <=> H+ + NADPH + 3-oxododecanoyl-acp | cytosol | 2.3.1.85, 2.3.1.86 | CP033092_2_2089 or CP033092_2_2184 or CP033092_2_2790 or CP033092_2_3733 or CP033092_2_735 | -
rxn08433_c0: fatty-acyl-ACP hydrolase | H2O + Decanoyl-ACP => H+ + ACP + Decanoate | cytosol | 3.1.2.14 | CP033092_2_3300 | -
rxn08438_c0: fatty-acyl-ACP hydrolase | H2O + Octanoyl-ACP => H+ + ACP + octanoate | cytosol | 3.1.2.14 | CP033092_2_3300 | -
rxn05335_c0: (3R)-3-Hydroxypalmitoyl-[acyl-carrier-protein] hydro-lyase | HMA <=> H2O + (2E)-Tetradecenoyl-[acp] | cytosol | 2.3.1.85, 2.3.1.86 | CP033092_2_2089 or CP033092_2_2184 or CP033092_2_2912 or CP033092_2_3589 or CP033092_2_3733 or CP033092_2_735 | -
rxn05323_c0: Tetradecanoyl-[acyl-carrier protein]:malonyl-CoA C-acyltransferase(decarboxylating, oxoacyl- and enoyl-reducing) | H+ + NADH + (2E)-Tetradecenoyl-[acp] => NAD + Myristoyl-ACP | cytosol | 2.3.1.85, 2.3.1.86 | CP033092_2_2089 or CP033092_2_2184 or CP033092_2_2491 or CP033092_2_3733 or CP033092_2_735 | -
rxn05344_c0: Tetradecanoyl-[acyl-carrier protein]:malonyl-[acyl-carrier-protein] C-acyltransferase (decarboxylating) | H+ + Myristoyl-ACP + Malonyl-acyl-carrierprotein- => CO2 + 3-oxohexadecanoyl-acp + ACP | cytosol | 2.3.1.179, 2.3.1.41 | CP033092_2_1518 or CP033092_2_2089 or CP033092_2_2184 or CP033092_2_2788 or CP033092_2_2792 or CP033092_2_3733 or CP033092_2_735 | -
rxn05336_c0: (3R)-3-Hydroxypalmitoyl-[acyl-carrier-protein]:NADP+ oxidoreductase | NADP + R-3-hydroxypalmitoyl-acyl-carrierprotein- <=> H+ + NADPH + 3-oxohexadecanoyl-acp | cytosol | 2.3.1.85, 2.3.1.86 | CP033092_2_2089 or CP033092_2_2184 or CP033092_2_2790 or CP033092_2_3733 or CP033092_2_735 | -
rxn08434_c0: fatty-acyl-ACP hydrolase | H2O + Myristoyl-ACP => H+ + ACP + Myristic acid | cytosol | 3.1.2.14 | CP033092_2_3300 | -
rxn05339_c0: (3R)-3-Hydroxybutanoyl-[acyl-carrier protein]:NADP+ oxidoreductase | NADP + (R)-3-Hydroxybutanoyl-[acyl-carrier protein] <=> H+ + NADPH + Acetoacetyl-ACP | cytosol | 2.3.1.85, 2.3.1.86 | CP033092_2_2089 or CP033092_2_2184 or CP033092_2_2790 or CP033092_2_3733 or CP033092_2_735 | -
rxn05347_c0: Acyl-[acyl-carrier-protein]:malonyl-[acyl-carrier-protein] C-acyltransferase (decarboxylating) | H+ + Malonyl-acyl-carrierprotein- + Acetyl-ACP => CO2 + Acetoacetyl-ACP + ACP | cytosol | 2.3.1.179, 2.3.1.41 | CP033092_2_1518 or CP033092_2_2089 or CP033092_2_2184 or CP033092_2_2788 or CP033092_2_2792 or CP033092_2_3733 or CP033092_2_735 | -
rxn05360_c0: 4-methyl-3-oxo-hexanoyl-ACP:NADP+ oxidoreductase | H+ + NADPH + 4-methyl-3-oxo-hexanoyl-ACP <=> NADP + 4-methyl-3-hydroxy-hexanoyl-ACP | cytosol | 1.1.1.100 | CP033092_2_2790 | -
rxn05364_c0: 6-methyl-3-oxo-octanoyl-ACP:NADP+ oxidoreductase | H+ + NADPH + 6-methyl-3-oxo-octanoyl-ACP <=> NADP + 6-methyl-3-hydroxy-octanoyl-ACP | cytosol | 1.1.1.100 | CP033092_2_2790 | -
rxn05368_c0: 8-methyl-3-oxo-decanoyl-ACP:NADP+ oxidoreductase | H+ + NADPH + 8-methyl-3-oxo-decanoyl-ACP <=> NADP + 8-methyl-3-hydroxy-decanoyl-ACP | cytosol | 1.1.1.100 | CP033092_2_2790 | -
rxn05372_c0: 10-methyl-3-oxo-dodecanoyl-ACP:NADP+ oxidoreductase | H+ + NADPH + 10-methyl-3-oxo-dodecanoyl-ACP <=> NADP + 10-methyl-3-hydroxy-dodecanoyl-ACP | cytosol | 1.1.1.100 | CP033092_2_2790 | -
rxn05376_c0: 12-methyl-3-oxo-tetra-decanoyl-ACP:NADP+ oxidoreductase | H+ + NADPH + 12-methyl-3-oxo-tetra-decanoyl-ACP <=> NADP + 12-methyl-3-hydroxy-tetra-decanoyl-ACP | cytosol | 1.1.1.100 | CP033092_2_2790 | -
rxn05380_c0: 14-methyl-3-oxo-hexa-decanoyl-ACP:NADP+ oxidoreductase | H+ + NADPH + 14-methyl-3-oxo-hexa-decanoyl-ACP <=> NADP + 14-methyl-3-hydroxy-hexa-decanoyl-ACP | cytosol | 1.1.1.100 | CP033092_2_2790 | -
rxn05385_c0: 5-methyl-3-oxo-hexanoyl-ACP:NADP+ oxidoreductase | H+ + NADPH + 5-methyl-3-oxo-hexanoyl-ACP <=> NADP + 5-methyl-3-hydroxy-hexanoyl-ACP | cytosol | 1.1.1.100 | CP033092_2_2790 | -
rxn05389_c0: 7-methyl-3-oxo-octanoyl-ACP:NADP+ oxidoreductase | H+ + NADPH + 7-methyl-3-oxo-octanoyl-ACP <=> NADP + 7-methyl-3-hydroxy-octanoyl-ACP | cytosol | 1.1.1.100 | CP033092_2_2790 | -
rxn05393_c0: 9-methyl-3-oxo-decanoyl-ACP:NADP+ oxidoreductase | H+ + NADPH + 9-methyl-3-oxo-decanoyl-ACP <=> NADP + 9-methyl-3-hydroxy-decanoyl-ACP | cytosol | 1.1.1.100 | CP033092_2_2790 | -
rxn05397_c0: 11-methyl-3-oxo-dodecanoyl-ACP:NADP+ oxidoreductase | H+ + NADPH + 11-methyl-3-oxo-dodecanoyl-ACP <=> NADP + 11-methyl-3-hydroxy-dodecanoyl-ACP | cytosol | 1.1.1.100 | CP033092_2_2790 | -
rxn05401_c0: 13-methyl-3-oxo-tetra-decanoyl-ACP:NADP+ oxidoreductase | H+ + NADPH + 13-methyl-3-oxo-tetra-decanoyl-ACP <=> NADP + 13-methyl-3-hydroxy-tetra-decanoyl-ACP | cytosol | 1.1.1.100 | CP033092_2_2790 | -
rxn05405_c0: 15-methyl-3-oxo-hexa-decanoyl-ACP:NADP+ oxidoreductase | H+ + NADPH + 15-methyl-3-oxo-hexa-decanoyl-ACP <=> NADP + 15-methyl-3-hydroxy-hexa-decanoyl-ACP | cytosol | 1.1.1.100 | CP033092_2_2790 | -
rxn05410_c0: 4-methyl-3-oxo-pentanoyl-ACP:NADP+ oxidoreductase | H+ + NADPH + 4-methyl-3-oxo-pentanoyl-ACP <=> NADP + 4-methyl-3-hydroxy-pentanoyl-ACP | cytosol | 1.1.1.100 | CP033092_2_2790 | -
rxn05414_c0: 6-methyl-3-oxo-heptanoyl-ACP:NADP+ oxidoreductase | H+ + NADPH + 6-methyl-3-oxo-heptanoyl-ACP <=> NADP + 6-methyl-3-hydroxy-heptanoyl-ACP | cytosol | 1.1.1.100 | CP033092_2_2790 | -
rxn05418_c0: 8-methyl-3-oxo-nonanoyl-ACP:NADP+ oxidoreductase | H+ + NADPH + 8-methyl-3-oxo-nonanoyl-ACP <=> NADP + 8-methyl-3-hydroxy-nonanoyl-ACP | cytosol | 1.1.1.100 | CP033092_2_2790 | -
rxn05422_c0: 10-methyl-3-oxo-undecanoyl-ACP:NADP+ oxidoreductase | H+ + NADPH + 10-methyl-3-oxo-undecanoyl-ACP <=> NADP + 10-methyl-3-hydroxy-undecanoyl-ACP | cytosol | 1.1.1.100 | CP033092_2_2790 | -
rxn05426_c0: 12-methyl-3-oxo-tridecanoyl-ACP:NADP+ oxidoreductase | H+ + NADPH + 12-methyl-3-oxo-tridecanoyl-ACP <=> NADP + 12-methyl-3-hydroxy-tridecanoyl-ACP | cytosol | 1.1.1.100 | CP033092_2_2790 | -
rxn05430_c0: 14-methyl-3-oxo-pentadecanoyl-ACP:NADP+ oxidoreductase | H+ + NADPH + 14-methyl-3-oxo-pentadecanoyl-ACP <=> NADP + 14-methyl-3-hydroxy-pentadecanoyl-ACP | cytosol | 1.1.1.100 | CP033092_2_2790 | -
rxn05461_c0: 3-Hydroxyoctodecanoyl-ACP:NADP+ oxidoreductase | H+ + NADPH + 3-Oxooctodecanoyl-ACP <=> NADP + 3-Hydroxyoctodecanoyl-ACP | cytosol | 1.1.1.100 | CP033092_2_2790 | -
rxn05994_c0: acyl-[acyl-carrier-protein]:NAD+ oxidoreductase | H+ + NADH + trans-2,3-Dehydroacyl-[acyl-carrier protein] => NAD + Acyl-[acyl-carrier protein] | cytosol | 1.3.1.9 | CP033092_2_2491 | -
rxn06698_c0: (3R)-3-Hydroxypalmitoyl-[acyl-carrier protein] hydro-lyase | R-3-hydroxypalmitoyl-acyl-carrierprotein- <=> H2O + 2-Hexadecenoyl-[acyl-carrier protein] | cytosol | 4.2.1.59 | CP033092_2_2912 or CP033092_2_3589 | -
rxn07579_c0: rxn07579 | H+ + NADH + (2E)-Octadecenoyl-[acp] => NAD + Stearoyl-[acyl-carrier protein] | cytosol | 1.3.1.9 | CP033092_2_2491 | -
rxn07987_c0: 3-oxoacyl-[acyl-carrier-protein] reductase (n-C12:1) | H+ + NADPH + 3-oxo-cis-dodec-5-enoyl-[acyl-carrier protein] <=> NADP + (R)-3-hydroxy-cis-dodec-5-enoyl-[acyl-carrier protein] | cytosol | 1.1.1.100 | CP033092_2_2790 | -
rxn07976_c0: 3-hydroxyacyl-[acyl-carrier-protein] dehydratase (n-C12:1) | (R)-3-hydroxy-cis-dodec-5-enoyl-[acyl-carrier protein] => H2O + trans-3-cis-5-dodecenoyl-[acyl-carrier protein] | cytosol | 4.2.1.59 | CP033092_2_2912 or CP033092_2_3589 | -
rxn08386_c0: enoyl-[acyl-carrier-protein] reductase (NADH) (n-C12:1) | H+ + NADH + trans-3-cis-5-dodecenoyl-[acyl-carrier protein] <=> NAD + cis-dodec-5-enoyl-[acyl-carrier protein] | cytosol | 1.3.1.9 | CP033092_2_2491 | -
rxn07989_c0: 3-oxoacyl-[acyl-carrier-protein] reductase (n-C14:1) | H+ + NADPH + 3-oxo-cis-myristol-7-eoyl-[acyl-carrier protein] <=> NADP + (R)-3-hydroxy-cis-myristol-7-eoyl-[acyl-carrier protein] | cytosol | 1.1.1.100 | CP033092_2_2790 | -
rxn07977_c0: 3-hydroxyacyl-[acyl-carrier-protein] dehydratase (n-C14:1) | (R)-3-hydroxy-cis-myristol-7-eoyl-[acyl-carrier protein] => H2O + trans-3-cis-7-myristoleoyl-[acyl-carrier protein] | cytosol | 4.2.1.59 | CP033092_2_2912 or CP033092_2_3589 | -
rxn08390_c0: enoyl-[acyl-carrier-protein] reductase (NADH) (n-C14:1) | H+ + NADH + trans-3-cis-7-myristoleoyl-[acyl-carrier protein] <=> NAD + Tetradecenoyl-ACP | cytosol | 1.3.1.9 | CP033092_2_2491 | -
rxn07991_c0: 3-oxoacyl-[acyl-carrier-protein] reductase (n-C16:1) | H+ + NADPH + 3-oxo-cis-palm-9-eoyl-[acyl-carrier protein] <=> NADP + (R)-3-hydroxy-cis-palm-9-eoyl-[acyl-carrier protein] | cytosol | 1.1.1.100 | CP033092_2_2790 | -
rxn07978_c0: 3-hydroxyacyl-[acyl-carrier-protein] dehydratase (n-C16:1) | (R)-3-hydroxy-cis-palm-9-eoyl-[acyl-carrier protein] => H2O + trans-3-cis-9-palmitoleoyl-[acyl-carrier protein] | cytosol | 4.2.1.59 | CP033092_2_2912 or CP033092_2_3589 | -
rxn08394_c0: enoyl-[acyl-carrier-protein] reductase (NADH) (n-C16:1) | H+ + NADH + trans-3-cis-9-palmitoleoyl-[acyl-carrier protein] <=> NAD + Hexadecenoyl-ACP | cytosol | 1.3.1.9 | CP033092_2_2491 | -
rxn07992_c0: 3-oxoacyl-[acyl-carrier-protein] reductase (n-C18:0) | H+ + NADPH + 3-Oxooctadecanoyl-[acyl-carrier protein] <=> NADP + R-3-Hydroxyoctadecanoyl-acyl-carrierprotein- | cytosol | 1.1.1.100 | CP033092_2_2790 | -
rxn07979_c0: 3-hydroxyacyl-[acyl-carrier-protein] dehydratase (n-C18:0) | R-3-Hydroxyoctadecanoyl-acyl-carrierprotein- => H2O + trans-octadec-2-enoyl-[acyl-carrier protein] | cytosol | 4.2.1.59 | CP033092_2_2912 or CP033092_2_3589 | -
rxn07993_c0: 3-oxoacyl-[acyl-carrier-protein] reductase (n-C18:1) | H+ + NADPH + 3-oxo-cis-vacc-11-enoyl-[acyl-carrier protein] <=> NADP + (R)-3-hydroxy-cis-vacc-11-enoyl-[acyl-carrier protein] | cytosol | 1.1.1.100 | CP033092_2_2790 | -
rxn07980_c0: 3-hydroxyacyl-[acyl-carrier-protein] dehydratase (n-C18:1) | (R)-3-hydroxy-cis-vacc-11-enoyl-[acyl-carrier protein] => H2O + trans-3-cis-11-vacceoyl-[acyl-carrier protein] | cytosol | 4.2.1.59 | CP033092_2_2912 or CP033092_2_3589 | -
rxn08398_c0: enoyl-[acyl-carrier-protein] reductase (NADH) (n-C18:1) | H+ + NADH + trans-3-cis-11-vacceoyl-[acyl-carrier protein] <=> NAD + Octadecenoyl-ACP | cytosol | 1.3.1.9 | CP033092_2_2491 | -
rxn09456_c0: fatty-acyl-ACP hydrolase | H2O + Octadecanoyl-ACP => H+ + ACP + ocdca | cytosol | 3.1.2.14 | CP033092_2_3300 | -